HP (mendessoares/MMinte): Lipopolysaccharide Biosynthesis / Recycling
Organism: Helicobacter pylori 26695
7 reactions and 5 genes.
The model file names no subsystems; reactions are grouped by the subsystem or pathway that their identifiers have in BiGG, VMH, KEGG or MetaCyc, so a group may be only a fragment of its pathway.

1. 3-deoxy -D-manno-octulosonic -acid 8-phosphate synthase (KDOPS), EC 2.5.1.55
   D-Arabinose 5-phosphate + H2O + Phosphoenolpyruvate → 3-Deoxy-D-manno-octulosonate 8-phosphate + Phosphate  (cytosol)
   Genes: HP0003

2. 3-deoxy-manno-octulosonate-8-phosphatase (KDOPP), EC 3.1.3.45
   H2O + 3-Deoxy-D-manno-octulosonate 8-phosphate → 3-Deoxy-D-manno-2-octulosonate + Phosphate  (cytosol)

3. sedoheptulose 7-phosphate isomerase (S7PI), EC 5.3.1.28
   Sedoheptulose 7-phosphate → D-Glycero-D-manno-heptose 7-phosphate  (cytosol)
   Genes: HP0857

4. D-glycero-D-manno-heptose 7-phosphate kinase (GMHEPK)
   ATP C10H12N5O13P3 + D-Glycero-D-manno-heptose 7-phosphate → ADP C10H12N5O10P2 + D-Glycero-D-manno-heptose 1,7-bisphosphate + H+  (cytosol)
   Genes: HP0858

5. D-glycero-D-manno-heptose 1,7-bisphosphate phosphatase (GMHEPPA)
   D-Glycero-D-manno-heptose 1,7-bisphosphate + H2O → D-Glycero-D-manno-heptose 1-phosphate + Phosphate  (cytosol)
   Genes: HP0860

6. D-glycero-D-manno-hepose 1-phosphate adenyltransferase (GMHEPAT), EC 2.7.7.70
   ATP C10H12N5O13P3 + D-Glycero-D-manno-heptose 1-phosphate + H+ → adphep-DD + Diphosphate  (cytosol)
   Genes: HP0858

7. ADP-D-glycero-D-manno-heptose epimerase (AGMHE), EC 5.1.3.20
   adphep-DD → adphep-LD  (cytosol)
   Genes: HP0859

Genes: HP0859, HP0858, HP0860, HP0003, HP0857